4 hydroxyphenylacetate catabolism in Planomonospora sphaerica JCM 9374
Subsystem of EMBL GEMs Planomonospora sphaerica JCM 9374, a genome-scale metabolic model of Planomonospora sphaerica JCM 9374. It holds 5 reactions and 4 genes.
The model file names no subsystems; reactions are grouped by the subsystem or pathway that their identifiers have in BiGG, VMH, KEGG or MetaCyc, so a group may be only a fragment of its pathway.

reaction | equation | compartment | EC | gene rule | PMID
4HOXPACMOF: 4 hydroxyphenylacetate 3 monooxygenase FADH2 | FADH2 + O2 + 4-Hydroxyphenylacetate => FAD + H2O + 3-4-Dihydroxyphenylacetate | cytosol | 1.14.14.9 | WP_068897219.1 | -
DHPDO: 3 4 dihydroxyphenylacetate 2 3 dioxygenase | O2 + 3-4-Dihydroxyphenylacetate => H+ + 2-Hydroxy-5-carboxymethylmuconate-Semialdehyde | cytosol | 1.13.11.15 | - | -
CMCMSAD: 4 carboxy 2 hydroxymuconate 6 semialdehyde dehydrogenase | H2O + NAD+ + 2-Hydroxy-5-carboxymethylmuconate-Semialdehyde => 2 H+ + NADH + 5-Carboxymethyl-2-hydroxymuconate | cytosol | 1.2.1.60 | WP_068896593.1 | -
HPA3MO: 4 hydroxyphenylacetate 3 monooxygenase nadh | H+ + NADH + O2 + 4-Hydroxyphenylacetate => H2O + NAD+ + 3-4-Dihydroxyphenylacetate | cytosol | 1.14.14.9 | WP_068897219.1 or WP_068897724.1 | -
OPTCCL: 5 carboxy 2 oxohept 3 enedioate decarboxylation | H+ + 5-Carboxy-2-oxohept-3-enedioate => CO2 + 2-Hydroxyhepta-2-4-dienedioate | cytosol | - | WP_068897597.1 | -

Genes: WP_068897219.1, WP_068896593.1, WP_068897724.1, WP_068897597.1